One subsystem of AGORA2 Campylobacter coli H9, a genome-scale metabolic model of Campylobacter coli H9, version 2.01: 11 reactions and 14 genes.

1. acyl-carrier protein synthase, EC 2.7.8.7
   apoprotein + CoA -> acyl carrier protein + H+ + adenosine 3,5-bismonophosphate(4-)  (cytosol)
   MetaNetX MNXR81542

2. 2 dehydropantoate formaldehyde lyase 3 methyl 2 oxobutanoate forming
   2-Dehydropantoate <-> 3-methyl-2-oxobutanoate + formaldehyde  (cytosol)
   Genes: CCO94_RS01930
   MetaNetX MNXR7147

3. 3-methyl-2-oxobutanoate hydroxymethyltransferase, EC 2.1.2.11
   3-methyl-2-oxobutanoate + H2O + 5,10-Methylenetetrahydrofolate -> 2-Dehydropantoate + 5,6,7,8-Tetrahydrofolate  (cytosol)
   Genes: (CCO94_RS07600 or WP_002830225.1) or CCO94_RS01930
   MetaNetX MNXR3626

4. 2 dehydropantoate 2 reductase, EC 1.1.1.169
   2-Dehydropantoate + H+ + NADPH <-> NADP+ + (R)-Pantoate  (cytosol)
   Genes: CCO94_RS07130 or ilvC [WP_002776360.1]
   MetaNetX MNXR1788

5. pantothenate synthase, EC 6.3.2.1
   beta-alanine + ATP + (R)-Pantoate -> AMP + H+ + (R)-Pantothenate + Diphosphate  (cytosol)
   Genes: CCO94_RS07605 or panC [WP_002778123.1]
   MetaNetX MNXR4088

6. Pantothenate Kinase, EC 2.7.1.33
   ATP + (R)-Pantothenate -> D-4-Phosphopantothenate + ADP + H+  (cytosol)
   Genes: CCO94_RS06685
   Rhea 16376; KEGG R03018; MetaNetX MNXR103050

7. Phosphopantothenate-Cysteine Ligase, EC 6.3.2.-, 6.3.2.5
   D-4-Phosphopantothenate + ATP + L-cysteine -> N-((R)-4-Phosphopantothenoyl)-L-cysteine + AMP + H+ + Diphosphate  (cytosol)
   Genes: CCO94_RS01670
   Rhea 25159; KEGG R04230; MetaNetX MNXR103120

8. Phosphopantothenoylcysteine Decarboxylase, EC 4.1.1.36
   N-((R)-4-Phosphopantothenoyl)-L-cysteine + H+ -> CO2 + Pantetheine 4-phosphate  (cytosol)
   Genes: CCO94_RS01670 and CCO94_RS01670
   Rhea 16796; KEGG R03269; MetaNetX MNXR103098

9. Phosphopantetheine Adenylyltransferase (Ec 2.7.7.3)
   ATP + H+ + Pantetheine 4-phosphate -> Dephospho-CoA + Diphosphate  (cytosol)
   Genes: CCO94_RS00165 or (CCO94_RS05580 or WP_002844809.1)
   MetaNetX MNXR4514

10. Dephospho Coenzyme A Kinase, EC 2.7.1.24
   ATP + Dephospho-CoA -> ADP + CoA + H+  (cytosol)
   Genes: CCO94_RS04315 or WP_002826882.1
   Rhea 18248; KEGG R00130; MetaNetX MNXR97762

11. (R)-4-Phosphopantothenate:L-Cysteine Ligase Ec:6.3.2.5
   D-4-Phosphopantothenate + CTP + L-cysteine -> N-((R)-4-Phosphopantothenoyl)-L-cysteine + CMP + H+ + Diphosphate  (cytosol)
   Genes: CCO94_RS01670
   MetaNetX MNXR4400

Genes: CCO94_RS01930, CCO94_RS04315, WP_002826882.1, CCO94_RS07130, ilvC, CCO94_RS07600, WP_002830225.1, CCO94_RS07605, panC, CCO94_RS06685, CCO94_RS01670, CCO94_RS00165, CCO94_RS05580, WP_002844809.1

Subsystem: CoA synthesis